Retinol metabolism in Paenibacillus mucilaginosus (strain KNP414)
Subsystem of Path2Models BMID000000141518, a genome-scale metabolic model of Paenibacillus mucilaginosus (strain KNP414). It holds 3 reactions and 4 genes.
The model assigns no subsystems; reactions are grouped by the KEGG pathway of their KEGG reaction, so a group may be only a fragment of its pathway. Arrows are two-way because the pipeline did not curate directions.

1. retinol:NAD+ oxidoreductase (MNXR4592_i), EC 1.1.1.1, 1.1.1.105
   H(+) + NADH(2-) + retinal <=> all-trans-retinol + NAD(+)  (intracellular)
   Genes: KNP414_00819 or KNP414_05608
   KEGG R02124

2. retinol: NADP+ oxidoreductase (MNXR4593_i), EC 1.1.1.-, 1.1.1.105, 1.1.1.300
   H(+) + retinal + NADPH <=> all-trans-retinol + NADP(+)  (intracellular)
   Genes: KNP414_00819 or KNP414_05608
   KEGG R08379

3. retinyl-palmitate palmitohydrolase (MNXR6164_i), EC 3.1.1.-, 3.1.1.1, 3.1.1.13, 3.1.1.21, 3.1.1.3, 3.1.1.64
   H2O + all-trans-retinyl palmitate <=> H(+) + palmitate + all-trans-retinol  (intracellular)
   Genes: MetaCyc_GJD1_224_MONOMER or MetaCyc_GJD1_2902_MONOMER
   KEGG R02368